Pathway: Metabolic pathways - Streptomyces coeruleorubidus (part 4 of 10)
KEGG pathway scoe01100
Organism: Streptomyces coeruleorubidus (Prokaryotes > Bacteria > Actinomycetota > Streptomyces)
The steps and any description are KEGG's general ones. This genome's genes are matched to them by orthology.

## Cobalamin biosynthesis, anaerobic, uroporphyrinogen III => sirohydrochlorin => cobyrinate a,c-diamide (module M00924, partly present)
Step 9: Cobalt-precorrin 6 <=> Cobalt-dihydro-precorrin 6. Cobalt-precorrin 6 + NADH + H+ <=> Cobalt-dihydro-precorrin 6 + NAD+ (R05812, EC 1.3.1.106). Catalysed by precorrin-6A/cobalt-precorrin-6A reductase: CP976_34770.
Step 10: Cobalt-dihydro-precorrin 6 <=> Cobalt-precorrin 7. Cobalt-dihydro-precorrin 6 + S-Adenosyl-L-methionine <=> Cobalt-precorrin 7 + S-Adenosyl-L-homocysteine + CO2 (R07774, EC 2.1.1.196). Catalysed by precorrin-6B C5,15-methyltransferase / cobalt-precorrin-6B C5,C15-methyltransferase: cbiE (CP976_08810), cbiE (CP976_34755).
Step 11: Cobalt-precorrin 7 <=> Cobalt-precorrin 8. Cobalt-precorrin 7 + S-Adenosyl-L-methionine <=> Cobalt-precorrin 8 + S-Adenosyl-L-homocysteine (R07775, EC 2.1.1.289). Catalysed by precorrin-6B C5,15-methyltransferase / cobalt-precorrin-6B C5,C15-methyltransferase: cbiE.
Step 12: Cobalt-precorrin 8 <=> Cobyrinate (R05814, EC 5.4.99.60). Catalysed by precorrin-8X/cobalt-precorrin-8 methylmutase: CP976_34780.
Step 13: Cobyrinate <=> Cob(II)yrinate a,c diamide. Cobyrinate + 2 L-Glutamine + 2 ATP + 2 H2O <=> Cob(II)yrinate a,c diamide + 2 L-Glutamate + 2 ADP + 2 Orthophosphate (R05815, EC 6.3.5.11). Catalysed by cobyrinic acid a,c-diamide synthase: CP976_10530.

## Reductive citrate cycle (Arnon-Buchanan cycle) (module M00173, partly present)
Step 1: Acetyl-CoA <=> Pyruvate. Reaction R01196 (CP976_25735, CP976_25730), as in the alternative to steps 1-3 of module M00307.
Step 2: Pyruvate <=> Phosphoenolpyruvate. ATP + Pyruvate + Orthophosphate <=> AMP + Phosphoenolpyruvate + Diphosphate (R00206, EC 2.7.9.1). Catalysed by pyruvate, orthophosphate dikinase: CP976_03795, CP976_14540.
Step 3: Phosphoenolpyruvate <=> Oxaloacetate. Orthophosphate + Oxaloacetate <=> H2O + Phosphoenolpyruvate + CO2 (R00345, EC 4.1.1.31). Catalysed by phosphoenolpyruvate carboxylase: CP976_18300.
Step 4: Oxaloacetate <=> (S)-Malate. Reaction R00342 (CP976_26760), as in step 10 of module M00009.
Step 5: (S)-Malate <=> Fumarate. Reaction R01082 (CP976_27930, CP976_27920), as in step 9 of module M00009.
Step 6: Fumarate <=> Succinate. Reaction R02164 (CP976_26960, CP976_28060, CP976_38080, CP976_26955, CP976_28055, CP976_38085, sdhC, CP976_38075, CP976_26965), as in step 8 of module M00009.
Step 7: Succinate <=> Succinyl-CoA. Reaction R00405 (sucD, CP976_26665, CP976_36265), as in step 7 of module M00009.
Step 8: Succinyl-CoA <=> 2-Oxoglutarate. Reaction R01197 (CP976_25735, CP976_25730), as in the alternative to steps 4-5 of module M00009.
Step 9: 2-Oxoglutarate <=> Isocitrate. Reaction R00267 (CP976_37595), as in step 3 of module M00009.
Step 10: Isocitrate <=> cis-Aconitate. Reaction R01900 (CP976_33060), as in step 2 of module M00009.
Step 11: cis-Aconitate <=> Citrate. Reaction R01325 (CP976_33060), as in step 2 of module M00009.
Step 12: Citrate <=> (3S)-Citryl-CoA. Reaction R01322. No gene is listed for this step.
Step 13: (3S)-Citryl-CoA <=> Oxaloacetate + Acetyl-CoA. Reaction R00354. No gene is listed for this step.

## Tetrahydrofolate biosynthesis, GTP => THF (module M00126, partly present)
Step 1: GTP <=> Formamidopyrimidine nucleoside triphosphate. GTP + H2O <=> Formamidopyrimidine nucleoside triphosphate (R00428, EC 3.5.4.16). Catalysed by GTP cyclohydrolase IA: folE (CP976_00545), folE (CP976_24380).
Step 2: Formamidopyrimidine nucleoside triphosphate <=> 2,5-Diaminopyrimidine nucleoside triphosphate. Formamidopyrimidine nucleoside triphosphate + H2O <=> 2,5-Diaminopyrimidine nucleoside triphosphate + Formate (R05046, EC 3.5.4.16). Catalysed by GTP cyclohydrolase IA: folE.
Step 3: 2,5-Diaminopyrimidine nucleoside triphosphate <=> 2,5-Diamino-6-(5'-triphosphoryl-3',4'-trihydroxy-2'-oxopentyl)-amino-4-oxopyrimidine (R05048, EC 3.5.4.16). Catalysed by GTP cyclohydrolase IA: folE.
Step 4: 2,5-Diamino-6-(5'-triphosphoryl-3',4'-trihydroxy-2'-oxopentyl)-amino-4-oxopyrimidine <=> 7,8-Dihydroneopterin 3'-triphosphate. 7,8-Dihydroneopterin 3'-triphosphate + H2O <=> 2,5-Diamino-6-(5'-triphosphoryl-3',4'-trihydroxy-2'-oxopentyl)-amino-4-oxopyrimidine (R04639, EC 3.5.4.16). Catalysed by GTP cyclohydrolase IA: folE.
Step 5: 7,8-Dihydroneopterin 3'-triphosphate <=> Dihydroneopterin phosphate. Reaction R04638. No gene is listed for this step.
Step 6: Dihydroneopterin phosphate <=> 7,8-Dihydroneopterin. Reaction R04621. No gene is listed for this step.
  Alternative to steps 5-6: 7,8-Dihydroneopterin 3'-triphosphate <=> 7,8-Dihydroneopterin. 7,8-Dihydroneopterin 3'-triphosphate + 3 H2O <=> 7,8-Dihydroneopterin + 3 Orthophosphate (R04620, EC 3.1.3.1). Catalysed by alkaline phosphatase D: CP976_06885, CP976_11970, CP976_13115, CP976_15110, CP976_40885.
Step 7: 7,8-Dihydroneopterin <=> 6-(Hydroxymethyl)-7,8-dihydropterin. 7,8-Dihydroneopterin <=> Glycolaldehyde + 6-(Hydroxymethyl)-7,8-dihydropterin (R03504, EC 4.1.2.25). Catalysed by 7,8-dihydroneopterin aldolase/epimerase/oxygenase: folB (CP976_24395).
Step 8: 6-(Hydroxymethyl)-7,8-dihydropterin <=> 6-Hydroxymethyl-7,8-dihydropterin diphosphate. ATP + 6-(Hydroxymethyl)-7,8-dihydropterin <=> AMP + 6-Hydroxymethyl-7,8-dihydropterin diphosphate (R03503, EC 2.7.6.3). Catalysed by 2-amino-4-hydroxy-6-hydroxymethyldihydropteridine diphosphokinase: folK (CP976_24390).
Step 9: From the product of step 7: 6-(Hydroxymethyl)-7,8-dihydropterin <=> Dihydropteroate. 6-(Hydroxymethyl)-7,8-dihydropterin + 4-Aminobenzoate <=> Dihydropteroate + H2O (R03066, EC 2.5.1.15). Catalysed by dihydropteroate synthase: folP (CP976_24405).
Step 10: From the product of step 8: 6-Hydroxymethyl-7,8-dihydropterin diphosphate <=> Dihydropteroate. 6-Hydroxymethyl-7,8-dihydropterin diphosphate + 4-Aminobenzoate <=> Diphosphate + Dihydropteroate (R03067, EC 2.5.1.15). Catalysed by dihydropteroate synthase: folP.
Step 11: Dihydropteroate <=> Dihydrofolate. ATP + Dihydropteroate + L-Glutamate <=> ADP + Orthophosphate + Dihydrofolate (R02237, EC 6.3.2.12, 6.3.2.17). Catalysed by dihydrofolate synthase / folylpolyglutamate synthase: CP976_15210.
Step 12: Dihydrofolate <=> Tetrahydrofolate. Reaction R00936 or R00939. No gene is listed for this step.

## Cobalamin biosynthesis, aerobic, uroporphyrinogen III => precorrin 2 => cobyrinate a,c-diamide (module M00925, partly present)
Step 1: Uroporphyrinogen III <=> Precorrin 2. Reaction R03194 (cobA, CP976_24800), as in step 6 of module M00846.
Step 2: Precorrin 2 <=> Precorrin 3A. S-Adenosyl-L-methionine + Precorrin 2 <=> S-Adenosyl-L-homocysteine + Precorrin 3A + H+ (R03948, EC 2.1.1.130). Catalysed by precorrin-2/cobalt-factor-2 C20-methyltransferase: cobI; precorrin-2 C20-methyltransferase / precorrin-3B C17-methyltransferase: CP976_34775.
Step 3: Precorrin 3A <=> Precorrin 3B. Precorrin 3A + Oxygen + NADH + H+ <=> Precorrin 3B + NAD+ + H2O (R05217, EC 1.14.13.83). Catalysed by precorrin-3B synthase: cobG (CP976_34785).
Step 4: Precorrin 3B <=> Precorrin 4. S-Adenosyl-L-methionine + Precorrin 3B <=> S-Adenosyl-L-homocysteine + Precorrin 4 (R05180, EC 2.1.1.131). Catalysed by precorrin-2 C20-methyltransferase / precorrin-3B C17-methyltransferase: CP976_34775; cobalt-precorrin 5A hydrolase / cobalt-factor III methyltransferase / precorrin-3B C17-methyltransferase: cobJ.
Step 5: Precorrin 4 <=> Precorrin 5. S-Adenosyl-L-methionine + Precorrin 4 <=> S-Adenosyl-L-homocysteine + Precorrin 5 (R05181, EC 2.1.1.133). Catalysed by precorrin-4/cobalt-precorrin-4 C11-methyltransferase: cobM.
Step 6: Precorrin 5 <=> Precorrin 6X. Reaction R05219. No gene is listed for this step.
Step 7: Precorrin 6X <=> Precorrin 6Y. Precorrin 6Y + NADP+ <=> Precorrin 6X + NADPH + H+ (R05150, EC 1.3.1.54). Catalysed by precorrin-6A/cobalt-precorrin-6A reductase: CP976_34770.
Step 8: Precorrin 6Y <=> Precorrin 8X. 2 S-Adenosyl-L-methionine + Precorrin 6Y <=> 2 S-Adenosyl-L-homocysteine + Precorrin 8X + CO2 (R05149, EC 2.1.1.132). Catalysed by precorrin-6B C5,15-methyltransferase / cobalt-precorrin-6B C5,C15-methyltransferase: cbiE.
Step 9: Precorrin 8X <=> Hydrogenobyrinate (R05177, EC 5.4.99.61). Catalysed by precorrin-8X/cobalt-precorrin-8 methylmutase: CP976_34780.
Step 10: Hydrogenobyrinate <=> Hydrogenobyrinate a,c diamide. Hydrogenobyrinate + 2 L-Glutamine + 2 ATP + 2 H2O <=> Hydrogenobyrinate a,c diamide + 2 Orthophosphate + 2 L-Glutamate + 2 ADP (R05224, EC 6.3.5.9). Catalysed by cobyrinic acid a,c-diamide synthase: CP976_10530.
Step 11: Hydrogenobyrinate a,c diamide <=> Cob(II)yrinate a,c diamide. Hydrogenobyrinate a,c diamide + Cobalt ion + ATP + H2O <=> Cob(II)yrinate a,c diamide + Orthophosphate + ADP + H+ (R05227, EC 6.6.1.2). Catalysed by cobaltochelatase CobN: cobN (CP976_10515), cobN (CP976_34790).

## Heme biosynthesis, plants and bacteria, glutamate => heme (module M00121, partly present)
Step 1: L-Glutamate <=> L-Glutamyl-tRNA(Glu). tRNA(Glu) + L-Glutamate + ATP <=> L-Glutamyl-tRNA(Glu) + Diphosphate + AMP (R05578, EC 6.1.1.17). Catalysed by glutamyl-tRNA synthetase: CP976_30640.
Step 2: L-Glutamyl-tRNA(Glu) <=> (S)-4-Amino-5-oxopentanoate. Reaction R04109 (CP976_24790), as in step 1 of module M00926.
Step 3: (S)-4-Amino-5-oxopentanoate <=> 5-Aminolevulinate. Reaction R02272 (CP976_05660, hemL), as in step 2 of module M00926.
Step 4: 5-Aminolevulinate <=> Porphobilinogen. Reaction R00036 (hemB), as in step 3 of module M00926.
Step 5: Porphobilinogen <=> Hydroxymethylbilane. Reaction R00084 (CP976_24795, hemC), as in step 4 of module M00926.
Step 6: Hydroxymethylbilane <=> Uroporphyrinogen III. Reaction R03165 (CP976_17255, CP976_24800), as in step 5 of module M00926.
Step 7: Uroporphyrinogen III <=> Coproporphyrinogen III. Reaction R03197 (hemE), as in step 6 of module M00926.
Step 8: Coproporphyrinogen III <=> Protoporphyrinogen IX. Reaction R03220 or R06895. No gene is listed for this step.
Step 9: Protoporphyrinogen IX <=> Protoporphyrin. Protoporphyrinogen IX + 3 Oxygen <=> Protoporphyrin + 3 Hydrogen peroxide (R03222, EC 1.3.3.4). Catalysed by protoporphyrinogen/coproporphyrinogen III oxidase: hemG.
Step 10: Protoporphyrin <=> Heme. Protoporphyrin + Fe2+ <=> Heme + 2 H+ (R00310, EC 4.98.1.1). Catalysed by protoporphyrin/coproporphyrin ferrochelatase: CP976_32100.

## Lysine degradation, bacteria, L-lysine => glutarate => succinate/acetyl-CoA (module M00957, partly present)
Step 1: L-Lysine <=> 5-Aminopentanamide. L-Lysine + Oxygen <=> 5-Aminopentanamide + CO2 + H2O (R00449, EC 1.13.12.2). Catalysed by lysine 2-monooxygenase: CP976_08235.
Step 2: 5-Aminopentanamide <=> 5-Aminopentanoate. 5-Aminopentanamide + H2O <=> 5-Aminopentanoate + Ammonia (R02273, EC 3.5.1.30). Catalysed by 5-aminopentanamidase: CP976_08240.
Step 3: 5-Aminopentanoate <=> 5-Oxopentanoate. 5-Aminopentanoate + 2-Oxoglutarate <=> 5-Oxopentanoate + L-Glutamate (R02274, EC 2.6.1.48). Catalysed by 4-aminobutyrate aminotransferase / (S)-3-amino-2-methylpropionate transaminase / 5-aminovalerate transaminase: gabT.
Step 4: 5-Oxopentanoate <=> Glutarate. 5-Oxopentanoate + NAD+ + H2O <=> Glutarate + NADH + H+ (R02401, EC 1.2.1.20). Catalysed by succinate-semialdehyde dehydrogenase / glutarate-semialdehyde dehydrogenase: CP976_01145, CP976_01685, CP976_06400, CP976_26510.
Step 5: Glutarate + 2-Oxoglutarate <=> (S)-2-Hydroxyglutarate + Succinate. Reaction R12216. No gene is listed for this step.
Step 6: (S)-2-Hydroxyglutarate <=> 2-Oxoglutarate. (S)-2-Hydroxyglutarate + Quinone <=> 2-Oxoglutarate + Hydroquinone (R12217, EC 1.1.5.13). Catalysed by (S)-2-hydroxyglutarate dehydrogenase: CP976_20885.
Step 7: From the product of step 4: Glutarate <=> Glutaryl-CoA. Reaction R13035. No gene is listed for this step.
Step 8: Glutaryl-CoA <=> Crotonoyl-CoA. Glutaryl-CoA + Electron-transferring flavoprotein <=> Crotonoyl-CoA + Reduced electron-transferring flavoprotein + CO2 (R02488, EC 1.3.8.6). Catalysed by glutaryl-CoA dehydrogenase: CP976_09900, CP976_23045.
Step 9: Crotonoyl-CoA <=> (S)-3-Hydroxybutanoyl-CoA. Reaction R03026 (CP976_30100, CP976_36955), as in step 26 of module M00087.
Step 10: (S)-3-Hydroxybutanoyl-CoA <=> Acetoacetyl-CoA. Reaction R01975 (CP976_36955), as in step 27 of module M00087.
Step 11: Acetoacetyl-CoA <=> Acetyl-CoA. Reaction R00238 (CP976_01040, CP976_03060, CP976_03940, CP976_11710, CP976_13635, CP976_18015, CP976_25145, CP976_29645, CP976_36950, CP976_07550, CP976_33235), as in step 28 of module M00087.

## Leucine degradation, leucine => acetoacetate + acetyl-CoA (module M00036, partly present)
Step 1: L-Leucine <=> 4-Methyl-2-oxopentanoate. L-Leucine + 2-Oxoglutarate <=> 4-Methyl-2-oxopentanoate + L-Glutamate (R01090, EC 2.6.1.42). Catalysed by branched-chain amino acid aminotransferase: CP976_08730, CP976_30495.
Step 2: 4-Methyl-2-oxopentanoate + Enzyme N6-(lipoyl)lysine => [Dihydrolipoyllysine-residue (2-methylpropanoyl)transferase] S-(3-methylbutanoyl)dihydrolipoyllysine. 4-Methyl-2-oxopentanoate + Thiamin diphosphate <=> 3-Methyl-1-hydroxybutyl-ThPP + CO2 (R07601, EC 1.2.4.4). Catalysed by 2-oxoisovalerate dehydrogenase E1 component subunit alpha: pdhA (CP976_22280), pdhA (CP976_22345); 2-oxoisovalerate dehydrogenase E1 component subunit beta: CP976_22285, CP976_22350. Then: 3-Methyl-1-hydroxybutyl-ThPP + Enzyme N6-(lipoyl)lysine <=> [Dihydrolipoyllysine-residue (2-methylpropanoyl)transferase] S-(3-methylbutanoyl)dihydrolipoyllysine + Thiamin diphosphate (R07602, EC 1.2.4.4). Catalysed by 2-oxoisovalerate dehydrogenase E1 component subunit alpha: pdhA; 2-oxoisovalerate dehydrogenase E1 component subunit beta: CP976_22285, CP976_22350.
Step 3: [Dihydrolipoyllysine-residue (2-methylpropanoyl)transferase] S-(3-methylbutanoyl)dihydrolipoyllysine <=> 3-Methylbutanoyl-CoA + Enzyme N6-(dihydrolipoyl)lysine. 3-Methylbutanoyl-CoA + Enzyme N6-(dihydrolipoyl)lysine <=> CoA + [Dihydrolipoyllysine-residue (2-methylpropanoyl)transferase] S-(3-methylbutanoyl)dihydrolipoyllysine (R04097, EC 2.3.1.168). Catalysed by 2-oxoisovalerate dehydrogenase E2 component (dihydrolipoyl transacylase): CP976_22290, CP976_22355.
Step 4: Enzyme N6-(dihydrolipoyl)lysine <=> Enzyme N6-(lipoyl)lysine. Reaction R07618 (lpdA), as in step 6 of module M00009.
Step 5: From the product of step 3: 3-Methylbutanoyl-CoA <=> 3-Methylcrotonyl-CoA. 3-Methylbutanoyl-CoA + FAD <=> 3-Methylcrotonyl-CoA + FADH2 (R04095, EC 1.3.8.7). Catalysed by acyl-CoA dehydrogenase: CP976_03030, CP976_03780, CP976_09570.
Step 6: 3-Methylcrotonyl-CoA <=> 3-Methylglutaconyl-CoA. ATP + 3-Methylcrotonyl-CoA + HCO3- <=> ADP + Orthophosphate + 3-Methylglutaconyl-CoA (R04138, EC 6.4.1.4). Catalysed by 3-methylcrotonyl-CoA carboxylase alpha subunit: CP976_16185; 3-methylcrotonyl-CoA carboxylase beta subunit: CP976_16180.
Step 7: 3-Methylglutaconyl-CoA <=> (S)-3-Hydroxy-3-methylglutaryl-CoA. Reaction R02085. No gene is listed for this step.
Step 8: (S)-3-Hydroxy-3-methylglutaryl-CoA <=> Acetoacetate. (S)-3-Hydroxy-3-methylglutaryl-CoA <=> Acetyl-CoA + Acetoacetate (R01360, EC 4.1.3.4). Catalysed by hydroxymethylglutaryl-CoA lyase: CP976_16190.

## Methionine biosynthesis, aspartate => homoserine => methionine (module M00017, partly present)
Step 1: L-Aspartate <=> 4-Phospho-L-aspartate. Reaction R00480 (CP976_23715), as in step 1 of module M00016.
Step 2: 4-Phospho-L-aspartate <=> L-Aspartate 4-semialdehyde. Reaction R02291 (CP976_15485, CP976_23720), as in step 2 of module M00016.
Step 3: L-Aspartate 4-semialdehyde <=> L-Homoserine. Reaction R01773 (CP976_29425), as in step 3 of module M00018. Alternatively: Reaction R01775 (CP976_29425), as in step 3 of module M00018.
Step 4: L-Homoserine <=> O-Succinyl-L-homoserine. Reaction R01777. No gene is listed for this step.
Step 5: O-Succinyl-L-homoserine <=> L-Cystathionine. O-Succinyl-L-homoserine + L-Cysteine <=> L-Cystathionine + Succinate (R03260, EC 2.5.1.48). Catalysed by cystathionine gamma-synthase: CP976_27445.
Step 6: From the product of step 3: L-Homoserine <=> O-Phospho-L-homoserine. Reaction R01771 (CP976_29435), as in step 4 of module M00018.
Step 7: O-Phospho-L-homoserine <=> L-Cystathionine. Reaction R13363. No gene is listed for this step.
Step 8: L-Cystathionine <=> L-Homocysteine. L-Cystathionine + H2O <=> L-Homocysteine + Ammonia + Pyruvate (R01286, EC 4.4.1.13). Catalysed by cysteine-S-conjugate beta-lyase: CP976_39475.
Step 9: L-Homocysteine <=> L-Methionine. 5-Methyltetrahydrofolate + L-Homocysteine <=> Tetrahydrofolate + L-Methionine (R00946, EC 2.1.1.13). Catalysed by 5-methyltetrahydrofolate--homocysteine methyltransferase: metH (CP976_09370).

## Phenylacetate degradation, phenylaxetate => acetyl-CoA/succinyl-CoA (module M00878, partly present)
Step 1: Phenylacetic acid <=> Phenylacetyl-CoA. ATP + Phenylacetic acid + CoA <=> AMP + Diphosphate + Phenylacetyl-CoA (R02539, EC 6.2.1.30). Catalysed by phenylacetate-CoA ligase: paaF (CP976_01745).
Step 2: Phenylacetyl-CoA <=> 2-(1,2-Epoxy-1,2-dihydrophenyl)acetyl-CoA. Phenylacetyl-CoA + Oxygen + NADPH + H+ <=> 2-(1,2-Epoxy-1,2-dihydrophenyl)acetyl-CoA + H2O + NADP+ (R09838, EC 1.14.13.149). Catalysed by ring-1,2-phenylacetyl-CoA epoxidase subunit PaaA: CP976_01735; ring-1,2-phenylacetyl-CoA epoxidase subunit PaaB: CP976_01730; ring-1,2-phenylacetyl-CoA epoxidase subunit PaaC: paaI (CP976_01725); ring-1,2-phenylacetyl-CoA epoxidase subunit PaaD: paaJ (CP976_01720); ring-1,2-phenylacetyl-CoA epoxidase subunit PaaE: paaK (CP976_01715).
Step 3: 2-(1,2-Epoxy-1,2-dihydrophenyl)acetyl-CoA <=> 2-Oxepin-2(3H)-ylideneacetyl-CoA (R09837, EC 5.3.3.18). Catalysed by 2-(1,2-epoxy-1,2-dihydrophenyl)acetyl-CoA isomerase: CP976_03785, CP976_19430, CP976_28215.
Step 4: 2-Oxepin-2(3H)-ylideneacetyl-CoA <=> 3-Oxo-5,6-dehydrosuberyl-CoA semialdehyde. Reaction R09836. No gene is listed for this step.
Step 5: 3-Oxo-5,6-dehydrosuberyl-CoA semialdehyde <=> 3-Oxo-5,6-dehydrosuberyl-CoA. Reaction R09820. No gene is listed for this step.
Step 6: 3-Oxo-5,6-dehydrosuberyl-CoA <=> 5-Carboxy-2-pentenoyl-CoA. 3-Oxo-5,6-dehydrosuberyl-CoA + CoA <=> 5-Carboxy-2-pentenoyl-CoA + Acetyl-CoA (R09839, EC 2.3.1.223). Catalysed by 2-(1,2-epoxy-1,2-dihydrophenyl)acetyl-CoA isomerase: CP976_03785, CP976_19430, CP976_28215.
Step 7: 5-Carboxy-2-pentenoyl-CoA <=> (3S)-3-Hydroxyadipyl-CoA. 5-Carboxy-2-pentenoyl-CoA + H2O <=> (3S)-3-Hydroxyadipyl-CoA (R06942, EC 4.2.1.17). Catalysed by enoyl-CoA hydratase: CP976_30100; 3-hydroxyacyl-CoA dehydrogenase / enoyl-CoA hydratase / 3-hydroxybutyryl-CoA epimerase: CP976_36955.
Step 8: (3S)-3-Hydroxyadipyl-CoA <=> 3-Oxoadipyl-CoA. (3S)-3-Hydroxyadipyl-CoA + NAD+ <=> 3-Oxoadipyl-CoA + NADH + H+ (R06941, EC 1.1.1.157, 1.1.1.35). Catalysed by 3-hydroxybutyryl-CoA dehydrogenase: CP976_03955, CP976_09030, CP976_22265, CP976_29575, CP976_35285; 3-hydroxyacyl-CoA dehydrogenase / enoyl-CoA hydratase / 3-hydroxybutyryl-CoA epimerase: CP976_36955.
Step 9: 3-Oxoadipyl-CoA <=> Succinyl-CoA. Succinyl-CoA + Acetyl-CoA <=> CoA + 3-Oxoadipyl-CoA (R00829, EC 2.3.1.16). Catalysed by acetyl-CoA acyltransferase: CP976_03060, CP976_11710, CP976_13635, CP976_07550, CP976_33235.

## Shikimate pathway, phosphoenolpyruvate + erythrose-4P => chorismate (module M00022, partly present)
Step 1: Phosphoenolpyruvate + D-Erythrose 4-phosphate <=> 2-Dehydro-3-deoxy-D-arabino-heptonate 7-phosphate. Phosphoenolpyruvate + D-Erythrose 4-phosphate + H2O <=> 2-Dehydro-3-deoxy-D-arabino-heptonate 7-phosphate + Orthophosphate (R01826, EC 2.5.1.54). Catalysed by 3-deoxy-7-phosphoheptulonate synthase: CP976_12235.
Step 2: 2-Dehydro-3-deoxy-D-arabino-heptonate 7-phosphate <=> 3-Dehydroquinate. 2-Dehydro-3-deoxy-D-arabino-heptonate 7-phosphate <=> 3-Dehydroquinate + Orthophosphate (R03083, EC 4.2.3.4). Catalysed by 3-dehydroquinate synthase: CP976_08410.
Step 3: 3-Dehydroquinate <=> 3-Dehydroshikimate. 3-Dehydroquinate <=> 3-Dehydroshikimate + H2O (R03084, EC 4.2.1.10). Catalysed by 3-dehydroquinate dehydratase II: aroQ (CP976_11255).
Step 4: 3-Dehydroshikimate <=> Shikimate. Reaction R02413. No gene is listed for this step.
Step 5: Shikimate <=> Shikimate 3-phosphate. ATP + Shikimate <=> ADP + Shikimate 3-phosphate (R02412, EC 2.7.1.71). Catalysed by shikimate kinase: CP976_08415.
Step 6: Shikimate 3-phosphate <=> 5-O-(1-Carboxyvinyl)-3-phosphoshikimate. Phosphoenolpyruvate + Shikimate 3-phosphate <=> Orthophosphate + 5-O-(1-Carboxyvinyl)-3-phosphoshikimate (R03460, EC 2.5.1.19). Catalysed by 3-phosphoshikimate 1-carboxyvinyltransferase: aroA (CP976_28685).
Step 7: 5-O-(1-Carboxyvinyl)-3-phosphoshikimate <=> Chorismate. 5-O-(1-Carboxyvinyl)-3-phosphoshikimate <=> Chorismate + Orthophosphate (R01714, EC 4.2.3.5). Catalysed by chorismate synthase: aroC (CP976_08420).

## Tryptophan biosynthesis, chorismate => tryptophan (module M00023, partly present)
Step 1: Chorismate <=> Anthranilate. Chorismate + Ammonia <=> Anthranilate + Pyruvate + H2O (R00985, EC 4.1.3.27). Catalysed by anthranilate synthase component I: CP976_11860, CP976_38515. Alternatively: Chorismate + L-Glutamine <=> Anthranilate + Pyruvate + L-Glutamate (R00986, EC 4.1.3.27). Catalysed by anthranilate synthase component I: CP976_11860, CP976_38515.
Step 2: Anthranilate <=> N-(5-Phospho-D-ribosyl)anthranilate. N-(5-Phospho-D-ribosyl)anthranilate + Diphosphate <=> Anthranilate + 5-Phospho-alpha-D-ribose 1-diphosphate (R01073, EC 2.4.2.18). Catalysed by anthranilate phosphoribosyltransferase: trpD (CP976_12410).
Step 3: N-(5-Phospho-D-ribosyl)anthranilate <=> 1-(2-Carboxyphenylamino)-1-deoxy-D-ribulose 5-phosphate (R03509, EC 5.3.1.24). Catalysed by phosphoribosyl isomerase A: priA.
Step 4: 1-(2-Carboxyphenylamino)-1-deoxy-D-ribulose 5-phosphate <=> Indoleglycerol phosphate. 1-(2-Carboxyphenylamino)-1-deoxy-D-ribulose 5-phosphate <=> Indoleglycerol phosphate + CO2 + H2O (R03508, EC 4.1.1.48). Catalysed by indole-3-glycerol phosphate synthase: trpC (CP976_11840).
Step 5: Indoleglycerol phosphate <=> L-Tryptophan. L-Serine + Indoleglycerol phosphate <=> L-Tryptophan + D-Glyceraldehyde 3-phosphate + H2O (R02722, EC 4.2.1.20). Catalysed by tryptophan synthase alpha chain: CP976_11825; tryptophan synthase beta chain: trpB (CP976_11830).

## Riboflavin biosynthesis, plants and bacteria, GTP => riboflavin/FMN/FAD (module M00125, partly present)
Step 1: GTP <=> 2,5-Diamino-6-(5-phospho-D-ribosylamino)pyrimidin-4(3H)-one. GTP + 4 H2O <=> Formate + 2,5-Diamino-6-(5-phospho-D-ribosylamino)pyrimidin-4(3H)-one + 2 Orthophosphate (R00425, EC 3.5.4.25). Catalysed by GTP cyclohydrolase II: CP976_20925, ribA (CP976_36400); 3,4-dihydroxy 2-butanone 4-phosphate synthase / GTP cyclohydrolase II: CP976_08185.
Step 2: 2,5-Diamino-6-(5-phospho-D-ribosylamino)pyrimidin-4(3H)-one <=> 5-Amino-6-(5'-phosphoribosylamino)uracil. Reaction R03459. No gene is listed for this step.
Step 3: 5-Amino-6-(5'-phosphoribosylamino)uracil <=> 5-Amino-6-(5'-phospho-D-ribitylamino)uracil. Reaction R03458. No gene is listed for this step.
Step 4: 5-Amino-6-(5'-phospho-D-ribitylamino)uracil <=> 5-Amino-6-(1-D-ribitylamino)uracil. Reaction R07280. No gene is listed for this step.
Step 5: New starting compound: D-Ribulose 5-phosphate <=> L-3,4-Dihydroxybutan-2-one 4-phosphate. D-Ribulose 5-phosphate <=> L-3,4-Dihydroxybutan-2-one 4-phosphate + Formate (R07281, EC 4.1.99.12). Catalysed by 3,4-dihydroxy 2-butanone 4-phosphate synthase / GTP cyclohydrolase II: CP976_08185.
Step 6: 5-Amino-6-(1-D-ribitylamino)uracil + L-3,4-Dihydroxybutan-2-one 4-phosphate <=> 6,7-Dimethyl-8-(D-ribityl)lumazine. 5-Amino-6-(1-D-ribitylamino)uracil + L-3,4-Dihydroxybutan-2-one 4-phosphate <=> 6,7-Dimethyl-8-(D-ribityl)lumazine + 2 H2O + Orthophosphate (R04457, EC 2.5.1.78). Catalysed by 6,7-dimethyl-8-ribityllumazine synthase: CP976_08180.
Step 7: 6,7-Dimethyl-8-(D-ribityl)lumazine <=> Riboflavin. 2 6,7-Dimethyl-8-(D-ribityl)lumazine <=> Riboflavin + 5-Amino-6-(1-D-ribitylamino)uracil (R00066, EC 2.5.1.9). Catalysed by riboflavin synthase: CP976_08195.
Step 8: Riboflavin <=> FMN. ATP + Riboflavin <=> ADP + FMN (R00549, EC 2.7.1.26). Catalysed by riboflavin kinase / FMN adenylyltransferase: CP976_31425.
Step 9: FMN <=> FAD. ATP + FMN <=> Diphosphate + FAD (R00161, EC 2.7.7.2). Catalysed by riboflavin kinase / FMN adenylyltransferase: CP976_31425.

## De novo pyrimidine biosynthesis, glutamine (+ PRPP) => UMP (module M00051, partly present)
Step 1: L-Glutamine <=> Carbamoyl phosphate. Reaction R00575 (CP976_08355, CP976_08360), as in step 2 of module M00978.
Step 2: Carbamoyl phosphate <=> N-Carbamoyl-L-aspartate. Carbamoyl phosphate + L-Aspartate <=> Orthophosphate + N-Carbamoyl-L-aspartate (R01397, EC 2.1.3.2). Catalysed by aspartate carbamoyltransferase catalytic subunit: CP976_08375.
Step 3: N-Carbamoyl-L-aspartate <=> (S)-Dihydroorotate. (S)-Dihydroorotate + H2O <=> N-Carbamoyl-L-aspartate (R01993, EC 3.5.2.3). Catalysed by dihydroorotase: CP976_08370.
Step 4: (S)-Dihydroorotate <=> Orotate. (S)-Dihydroorotate + Quinone <=> Orotate + Hydroquinone (R01868, EC 1.3.5.2). Catalysed by dihydroorotate dehydrogenase: CP976_08350.
Step 5: Orotate + 5-Phospho-alpha-D-ribose 1-diphosphate <=> Orotidine 5'-phosphate. Orotidine 5'-phosphate + Diphosphate <=> Orotate + 5-Phospho-alpha-D-ribose 1-diphosphate (R01870, EC 2.4.2.10). Catalysed by orotate phosphoribosyltransferase: CP976_23540.
Step 6: Orotidine 5'-phosphate <=> UMP. Orotidine 5'-phosphate <=> UMP + CO2 (R00965, EC 4.1.1.23). Catalysed by orotidine-5'-phosphate decarboxylase: pyrF (CP976_08345).

## F420 biosynthesis, archaea (module M00378, partly present)
Step 1: 5-Amino-6-(1-D-ribitylamino)uracil <=> 5-Amino-5-(4-hydroxybenzyl)-6-(D-ribitylimino)-5,6-dihydrouracil. 5-Amino-6-(1-D-ribitylamino)uracil + L-Tyrosine + S-Adenosyl-L-methionine <=> 5-Amino-5-(4-hydroxybenzyl)-6-(D-ribitylimino)-5,6-dihydrouracil + Iminoglycine + L-Methionine + 5'-Deoxyadenosine (R12161, EC 2.5.1.147). Catalysed by FO synthase: CP976_19180.
Step 2: 5-Amino-5-(4-hydroxybenzyl)-6-(D-ribitylimino)-5,6-dihydrouracil <=> 7,8-Didemethyl-8-hydroxy-5-deazariboflavin. 5-Amino-5-(4-hydroxybenzyl)-6-(D-ribitylimino)-5,6-dihydrouracil + S-Adenosyl-L-methionine <=> 7,8-Didemethyl-8-hydroxy-5-deazariboflavin + Ammonia + L-Methionine + 5'-Deoxyadenosine (R12162, EC 4.3.1.32). Catalysed by FO synthase: CP976_19180.
Step 3: New starting compound: (2S)-2-Phospholactate <=> (2S)-Lactyl-2-diphospho-5'-guanosine. (2S)-2-Phospholactate + GTP <=> (2S)-Lactyl-2-diphospho-5'-guanosine + Diphosphate (R09397, EC 2.7.7.68). Catalysed by 2-phospho-L-lactate/phosphoenolpyruvate guanylyltransferase: cofC (CP976_30725).
Step 4: (2S)-Lactyl-2-diphospho-5'-guanosine + 7,8-Didemethyl-8-hydroxy-5-deazariboflavin <=> Coenzyme F420-0. 7,8-Didemethyl-8-hydroxy-5-deazariboflavin + (2S)-Lactyl-2-diphospho-5'-guanosine <=> Coenzyme F420-0 + GMP (R09398, EC 2.7.8.28). Catalysed by LPPG:FO 2-phospho-L-lactate transferase: CP976_17675.
Step 5: Coenzyme F420-0 <=> Coenzyme F420-1. Coenzyme F420-0 + GTP + L-Glutamate <=> Coenzyme F420-1 + GDP + Orthophosphate (R09399, EC 6.3.2.31). Catalysed by dehydro coenzyme F420 reductase / coenzyme F420-0:L-glutamate ligase / coenzyme F420-1:gamma-L-glutamate ligase: CP976_17680.
Step 6: Coenzyme F420-1 <=> Coenzyme F420. Coenzyme F420-1 + GTP + L-Glutamate <=> Coenzyme F420 + GDP + Orthophosphate (R09400, EC 6.3.2.34). Catalysed by dehydro coenzyme F420 reductase / coenzyme F420-0:L-glutamate ligase / coenzyme F420-1:gamma-L-glutamate ligase: CP976_17680.

## Xylene degradation, xylene => methylbenzoate (module M00537, partly present)
Step 1: p-Xylene <=> 4-Methylbenzyl alcohol. Reaction R05288. No gene is listed for this step.
Step 2: 4-Methylbenzyl alcohol <=> p-Tolualdehyde. 4-Methylbenzyl alcohol + NAD+ <=> p-Tolualdehyde + NADH + H+ (R05282, EC 1.1.1.90). Catalysed by aryl-alcohol dehydrogenase: CP976_38990.
Step 3: p-Tolualdehyde <=> Toluate. p-Tolualdehyde + NADP+ + H2O <=> Toluate + NADPH + H+ (R05289, EC 1.2.1.28). Catalysed by benzaldehyde dehydrogenase (NAD): CP976_03380, CP976_39655.
Step 4: New starting compound: o-Xylene <=> 2-Methylbenzyl alcohol. Reaction R05442. No gene is listed for this step.
Step 5: 2-Methylbenzyl alcohol <=> 2-Methylbenzaldehyde. 2-Methylbenzyl alcohol + NAD+ <=> 2-Methylbenzaldehyde + NADH + H+ (R05348, EC 1.1.1.90). Catalysed by aryl-alcohol dehydrogenase: CP976_38990.
Step 6: 2-Methylbenzaldehyde <=> o-Toluate. 2-Methylbenzaldehyde + NADP+ + H2O <=> o-Toluate + NADPH + H+ (R05663, EC 1.2.1.28). Catalysed by benzaldehyde dehydrogenase (NAD): CP976_03380, CP976_39655.
Step 7: New starting compound: m-Xylene <=> 3-Methylbenzyl alcohol. Reaction R05443. No gene is listed for this step.
Step 8: 3-Methylbenzyl alcohol <=> 3-Methylbenzaldehyde. 3-Methylbenzyl alcohol + NAD+ <=> 3-Methylbenzaldehyde + NADH + H+ (R05347, EC 1.1.1.90). Catalysed by aryl-alcohol dehydrogenase: CP976_38990.
Step 9: 3-Methylbenzaldehyde <=> m-Methylbenzoate. 3-Methylbenzaldehyde + NADP+ + H2O <=> m-Methylbenzoate + NADPH + H+ (R05664, EC 1.2.1.28). Catalysed by benzaldehyde dehydrogenase (NAD): CP976_03380, CP976_39655.

## Thiamine biosynthesis, prokaryotes, AIR (+ DXP/glycine) => TMP/TPP (module M00895, partly present)
Step 1: Sulfur-carrier protein <=> Adenylyl-[sulfur-carrier protein]. Reaction R07459. No gene is listed for this step.
Step 2: Adenylyl-[sulfur-carrier protein] <=> Thiocarboxy-[sulfur-carrier protein]. Reaction R07461. No gene is listed for this step.
Step 3: New starting compound: Glycine <=> Iminoglycine. Glycine + Oxygen <=> Iminoglycine + Hydrogen peroxide (R07463, EC 1.4.3.19). Catalysed by glycine oxidase: CP976_10795, thiO (CP976_12195).
Step 4: 1-Deoxy-D-xylulose 5-phosphate + Iminoglycine + Thiocarboxy-[sulfur-carrier protein] <=> 2-[(2R,5Z)-2-Carboxy-4-methylthiazol-5(2H)-ylidene]ethyl phosphate. 1-Deoxy-D-xylulose 5-phosphate + Iminoglycine + Thiocarboxy-[sulfur-carrier protein] <=> 2-[(2R,5Z)-2-Carboxy-4-methylthiazol-5(2H)-ylidene]ethyl phosphate + Sulfur-carrier protein + 2 H2O (R10247, EC 2.8.1.10). Catalysed by thiazole synthase: CP976_12205.
Step 5: 2-[(2R,5Z)-2-Carboxy-4-methylthiazol-5(2H)-ylidene]ethyl phosphate <=> 2-(2-Carboxy-4-methylthiazol-5-yl)ethyl phosphate. Reaction R09977. No gene is listed for this step.
